Valine, leucine and isoleucine degradation in Finegoldia magna
Subsystem of 1260.177 (emmamglass/PATHGENN), a genome-scale metabolic model of Finegoldia magna. It holds 5 reactions and 3 genes.
The model file names no subsystems; reactions are grouped by the subsystem or pathway that their identifiers have in BiGG, VMH, KEGG or MetaCyc, so a group may be only a fragment of its pathway.
Identifiers like got:AXE85_05995 are KEGG genes, often of other species, which seem to stand in for this genome's matching genes.

1. Isovaleryl-Coa Dehydrogenase, EC 1.3.8.4, 1.3.99.10, 1.3.99.3
   FAD + Isovaleryl-CoA <-> FADH2 + Dimethylacryloyl-CoA  (cytosol)
   Genes: got:AXE85_05995

2. (S)-Methylmalonate semialdehyde:NAD+ oxidoreductase, EC 1.2.1.3
   3-Oxo-2-methylpropanoate + H2O + NAD <-> Methylmalonate + NADH + 2 H+  (cytosol)
   Genes: fma:FMG_1327

3. Valine Transaminase, EC 2.6.1.42, 2.6.1.6
   L-Valine + 2-Oxoglutarate <-> L-Glutamate + 3-Methyl-2-oxobutanoate  (cytosol)
   Genes: fma:FMG_1138

4. Isoleucine Transaminase, EC 2.6.1.42
   L-Isoleucine + 2-Oxoglutarate <-> 3MOP + L-Glutamate  (cytosol)
   Genes: fma:FMG_1138

5. BRANCHED-CHAINAMINOTRANSFERLEU-RXN, EC 2.6.1.42, 2.6.1.6, 2.6.1.67
   L-Leucine + 2-Oxoglutarate <-> 4MOP + L-Glutamate  (cytosol)
   Genes: fma:FMG_1138